Exchange and demand reactions in Escherichia coli str. K-12 substr. MG1655
Subsystem of Escherichia coli str. K-12 substr. MG1655 (dsd5kq/UVA-iGEM-2025-Model-), a genome-scale metabolic model of Escherichia coli str. K-12 substr. MG1655. It holds 337 reactions.

Boundary reactions, extracellular space, leaves the system: N-Acetyl-D-glucosamine; Cellobiose; Choline; Adenine; 4-Aminobutanoate; Acetate; 2-Oxoglutarate; L-Alanine; L-Arginine; L-Aspartate; Cytidine; Deoxycytidine; Fumarate; L-Glutamate; Guanine; L-Methionine; L-Methionine Sulfoxide; L-Carnitine; D-Gluconate; L-Glutamine; Glycerol; D-Mannose; D-Ribose; D-Sorbitol; Uracil; L-Valine; Xanthine; Hypoxanthine; L-Isoleucine; L-Lactate; L-Leucine; Nitrate; Ornithine; L-Proline; Pyruvate; Succinate; Thymidine; L-Tyrosine; Biotin; Putrescine; Spermidine; Thymine; Xanthosine; Allantoin; Deoxyguanosine; L-Arabinose; D-Fructose; D-Galactose; D-Xylose; Deoxyuridine; Formate; Glycine; Hydrogen; L-Lysine; L-Serine; Thiamin; L-Tryptophan; Deoxyinosine; FMN; Oxidized glutathione; Acetaldehyde; Melibiose; Sucrose; Trehalose; Trimethylamine N-oxide; Meso-2,6-Diaminoheptanedioate; N-Acetylneuraminate; AMP; Dihydroxyacetone; L-Fucose; D-Glyceraldehyde; L-Rhamnose; Tetradecanoate (n-C14:0); Glycolate; D-Glucose 6-phosphate; 2-Dehydro-3-deoxy-D-gluconate; D-Galactarate; L-Idonate; Indole; 3-hydroxycinnamic acid; N-Acetyl-D-mannosamine; D-Galacturonate; Butyrate (n-C4:0); Cob(I)alamin; Gamma-butyrobetaine; Trimethylamine; Maltotriose; Hexadecenoate (n-C16:1); NMN; Urea; D-Fructose 6-phosphate; D-Lactate; Tetradecenoate (n-C14:1); Hydrogen sulfide; Reduced glutathione; D-Methionine; L-tartrate; Taurine; Maltopentaose; D-Glucuronate; S-Methyl-L-methionine; Acetoacetate; Adenosine; Inosine; Glycerol 3-phosphate; Lactose; Nicotinate; Octadecanoate (n-C18:0); Deoxyadenosine; D-Serine; D-Glucosamine 6-phosphate; 1,5-Diaminopentane; Octadecenoate (n-C18:1); Cyanate; D-Galactonate; Glycine betaine; Sulfite; L-Ascorbate; Beta-Alanine; Agmatine; Myo-Inositol hexakisphosphate; Phosphonate; Hexanoate (n-C6:0); L-Lyxose; N-Acetylmuramate; Decanoate (n-C10:0); D-Allose; Octanoate (n-C8:0); L-Xylulose; GDP; GTP; D-Fructuronate; Methane; Flavin adenine dinucleotide oxidized; Fe(III)dicitrate; Fe(III)hydroxamate; Ferrichrome; Fe-enterobactin; Generic ferrioxamine-Fe-III; Cobinamide; Aerobactin; Coprogen; Adenosylcobalamin; Propionate (n-C3:0); Nitric oxide; Methanol; Protoheme; D-Malate; Methanesulfonate; 2',3'-Cyclic AMP.

Boundary reactions, extracellular space, leaves the system: 2',3'-Cyclic GMP; 2',3'-Cyclic UMP; 3 AMP; Guanosine 3 phosphate; 3 UMP; (R)-Glycerate; (enterobacterial common antigen)x4 core oligosaccharide lipid A; Mercury charged 2; Sulfoacetate; Butanesulfonate; Ethanesulfonate; Tyramine; IMP; Cadmium; Fe(III)hydoxamate, unloaded; 2,3-diaminopropionate; Enterochelin; Ferrichrome minus Fe(III); Cys Gly; N,N'-diacetylchitobiose; GMP; Hydrogen peroxide; UMP; Pyridoxamine; Ethanolamine; Fructoselysine; Phosphoethanolamine KDO(2)-lipid (A); Hepta-acylated core oligosaccharide lipid A (E. coli); D-Alanine; Hexadecanoate (n-C16:0); D-Glucarate; D-Mannitol; L-Asparagine; L-Malate; Nitrite; Dodecanoate (n-C12:0); Alpha-D-Ribose 5-phosphate; Glycerol 2-phosphate; Maltose; (R)-Pantothenate; Citrate; D-Glucosamine; Myo-Inositol; L-Phenylalanine; L-Threonine; Uridine; Hepta-acylated KDO(2)-lipid (A); CMP; Maltohexaose; Cytosine; Ethanol; L-Histidine; Dimethyl sulfoxide; (S)-Propane-1,2-diol; Phenylpropanoate; N-Acetyl-D-glucosamine 1-phosphate; Galactitol; D-Glucuronate 1-phosphate; L-Threonine O-3-phosphate; Pyridoxine; L-Cysteine; Guanosine; Orotate; Beta D-Galactose; DUMP; Superoxide anion; Alpha-D-Galactose 1-phosphate; DCMP; 2',3'-Cyclic CMP; 3 CMP; Shikimate; Silver; D-Cysteine; O-Acetyl-L-serine; Cu+; Aerobactin minus Fe3; Dopamine; L-Homoserine; L-alanine-D-glutamate-meso-2,6-diaminoheptanedioate-D-alanine; L-alanine-D-glutamate-meso-2,6-diaminoheptanedioate; N-Acetyl-D-glucosamine(anhydrous)N-Acetylmuramic acid; Formaldehyde; Sn-Glycero-3-phosphoethanolamine; Phenylacetaldehyde; N-Acetyl-D-galactosamine; Sulfur dioxide; Dimethyl sulfide; N-Acetyl-D-galactosamine 1-phosphate; Hydrogen cyanide; Phosphotyrosine; UDP-N-acetyl-D-glucosamine; UDP-N-acetyl-D-galactosamine; UDPglucose; UDPgalactose; UDP-D-glucuronate; 1,4-alpha-D-glucan; O-Phospho-L-serine; Arsenite; Thiocyanate; Ferric 2,3-dihydroxybenzoylserine; Ferroxamine minus Fe(3); Sn-Glycero-3-phosphocholine; Glycerophosphoglycerol; Sn-Glycero-3-phospho-1-inositol; Glycerophosphoserine; Phenethylamine; 3,4-Dihydroxyphenylacetaldehyde; Xanthosine 5'-phosphate; DAMP; DIMP C10H12N4O7P; Isethionic acid; DGMP; 4-Hydroxyphenylacetaldehyde; 2(alpha-D-Mannosyl)-D-glycerate; L-methionine-R-sulfoxide; 3-(3-hydroxy-phenyl)propionate; D-Mannose 6-phosphate; Thiosulfate; Nitrous oxide; Maltotetraose; Lipoate; Pyridoxal; D-Glucose 1-phosphate; D-Alanyl-D-alanine; DTMP; L-Prolinylglycine; (R)-Propane-1,2-diol; Urate; Coprogen unloaded (no Fe(III)); D-tartrate; D-Carnitine; Psicoselysine; L-Galactonate; 5-Dehydro-D-gluconate; Propanal; L-alanine-D-glutamate; L-alanine-L-glutamate; Tetracycline; Minocycline; Doxorubicin; Fusidic acid; Chloramphenicol; Novobiocin; Rifampin; Quinate; 3-Hydroxypropanoate; 5-Methylthio-D-ribose; Arbutin; D-Xylonate; (2R,4S)-2-methyl-2,3,3,4-tetrahydroxytetrahydrofuran.

Boundary reactions, extracellular space, leaves the system: 2,3-Dihydroxypropane-1-sulfonate; Cesium ion; Methylphosphonic acid; Sulphoquinovose; 4-aminobenzoyl-glutamate; 1-O-methyl-Beta-D-glucuronate; 2 Deoxy D glucose.

Boundary reactions, extracellular space, both ways: Phosphate; H+; Iron (Fe3+); Manganese; CO2; Fe2+; D-Glucose; Zinc; Magnesium; Calcium; Nickel; Copper; Co2+; Selenate; H2O; Ammonium; Molybdate; Sulfate; Potassium; Sodium; O2; Chloride; Tungstate; Selenite.

Boundary reactions, cytosol, leaves the system: S-Adenosyl-4-methylthio-2-oxobutanoate; Oxamate; 5'-deoxyribose; Aminoacetaldehyde; P-Cresol; (2R,4S)-2-methyl-2,3,3,4-tetrahydroxytetrahydrofuran.